A KEGG organism pathway
Organism: Salmonella enterica subsp. enterica serovar Enteritidis EC20090135 (Prokaryotes > Bacteria > Enterobacteria > Salmonella)
Projected from a reference pathway through KEGG orthologs, so not all of it need apply to this organism.

[Reactions]
- Chorismate <=> Isochorismate (R01717, EC 5.4.4.2). Catalysed by isochorismate synthase: AU38_02885; menaquinone-specific isochorismate synthase: AU38_11585.
- Isochorismate => (2S,3S)-2,3-Dihydro-2,3-dihydroxybenzoate. Isochorismate + H2O <=> (2S,3S)-2,3-Dihydro-2,3-dihydroxybenzoate + Pyruvate (R03037, EC 3.3.2.1). Catalysed by bifunctional isochorismate lyase / aryl carrier protein: AU38_02895.
- (2S,3S)-2,3-Dihydro-2,3-dihydroxybenzoate => 2,3-Dihydroxybenzoate. (2S,3S)-2,3-Dihydro-2,3-dihydroxybenzoate + NAD+ <=> 2,3-Dihydroxybenzoate + NADH + H+ (R01505, EC 1.3.1.28). Catalysed by 2,3-dihydro-2,3-dihydroxybenzoate dehydrogenase: AU38_02900.
- 2,3-Dihydroxybenzoate => Enterochelin. 6 ATP + 3 2,3-Dihydroxybenzoate + 3 L-Serine <=> Enterochelin + 6 AMP + 6 Diphosphate (R07644, EC 6.3.2.14). Catalysed by bifunctional isochorismate lyase / aryl carrier protein: AU38_02895; enterobactin synthetase component D / holo-[acyl-carrier protein] synthase: AU38_02830; 2,3-dihydroxybenzoate---[aryl-carrier protein] ligase: entE (AU38_02890); L-serine---[L-seryl-carrier protein] ligase: entF (AU38_02850).

[Other genes on the map]
- /: holo-[acyl-carrier protein] synthase [EC:6.3.2.14 2.7.8.7]
- AU38_02905: thioesterase [K24147]

This pathway is Biosynthesis of siderophore group nonribosomal peptides - Salmonella enterica subsp. enterica serovar Enteritidis EC20090135.
KEGG pathway sena01053
Class: Metabolism > Metabolism of terpenoids and polyketides
